Phenylalanine metabolism in Capnocytophaga sputigena
Subsystem of 1019.4 (emmamglass/ProbioticsAndWomensHealth), a genome-scale metabolic model of Capnocytophaga sputigena. It holds 11 reactions and 13 genes.
The model file names no subsystems; reactions are grouped by the subsystem or pathway that their identifiers have in BiGG, VMH, KEGG or MetaCyc, so a group may be only a fragment of its pathway.
Identifiers like gaa:HX109_09610 are KEGG genes, often of other species, which seem to stand in for this genome's matching genes.

reaction | equation | compartment | EC | gene rule | PMID
rxn04604_c: 2-hydroxy-6-ketononotrienedioate hydrolase | H2O + 2-Hydroxy-6-ketononatrienedioate -> H+ + Fumarate + Oxopent-4-enoate | cytosol | 3.7.1.-, 3.7.1.14 | gaa:HX109_09610 | -
rxn01895_c: 2-Hydroxy-6-Oxonona-2,4-Diene-1,9-Dioate Succinylhydrolase | 2-Hydroxy-6-oxonona-2,4-diene-1,9-dioate + H2O -> Succinate + H+ + Oxopent-4-enoate | cytosol | 3.7.1.-, 3.7.1.14 | gaa:HX109_09610 | -
rxn16677_c: 2-oxepin-2(3H)-ylideneacetyl-CoA hydrolyase | 2-Oxepin-2(3H)-ylideneacetyl-CoA + H2O <-> (5Z)-3,8-dioxooct-5-enoyl-CoA | cytosol | 3.3.2.12, 3.7.1.16 | eao:BD94_3440 | -
rxn16661_c: 3-Oxo-5,6-Dehydrosuberyl-Coa Semialdehyde:Nadp+ Oxidoreductase | (5Z)-3,8-dioxooct-5-enoyl-CoA + H2O + NADP <-> (5Z)-7-carboxy-3-oxohept-5-enoyl-CoA + NADPH + 2 H+ | cytosol | 1.17.1.7, 1.2.1.91 | eao:BD94_3440 | -
rxn38254_c: Phenylalanine Transaminase | L-Glutamate + Phenylpyruvate <-> 2-Oxoglutarate + L-Phenylalanine | cytosol | 2.6.1.1, 2.6.1.5, 2.6.1.57 | cspu:CGC55_13320 or mdv:C5Q96_00430 or cspu:CGC55_01430 | -
rxn33688_c: Caffeoyl-CoA O-methyltransferase | Caffeoyl-CoA + S-Adenosyl-L-methionine <-> Feruloyl-CoA + S-Adenosyl-homocysteine + H+ | cytosol | 2.1.1.104 | capn:CBG49_09380 | -
rxn32389_c: 2-phenylacetamide amidohydrolase | 2-Phenylacetamide + H2O + H+ <-> NH3 + PACT | cytosol | 3.5.1.4 | lagg:B0E33_10030 or vei:Veis_0353 | -
rxn30045_c: Phenylacetate-Coa Ligase | PACT + ATP + CoA -> PPi + AMP + 2 H+ + Phenylacetyl-CoA | cytosol | 6.2.1.30 | cspu:CGC55_04455 or dba:Dbac_1405 | -
rxn16679_c: Phenylacetyl-Coa:Oxygen Oxidoreductase (1,2-Epoxidizing) | Phenylacetyl-CoA + NADPH + O2 + H+ -> 2-(1,2-Epoxy-1,2-dihydrophenyl)acetyl-CoA + H2O + NADP | cytosol | 1.14.13.149 | cspu:CGC55_13535 or nmk:CHR53_20320 | -
rxn04999_c: phenylacetyl-CoA:quinone oxidoreductase | H2O + 2 Chinone + Phenylacetyl-CoA <-> Phenylglyoxylyl-CoA + 2 Quinol | cytosol | 1.17.5.1 | acom:CEW83_03760 | -
rxn05047_c: phenylglyoxylyl-CoA hydrolase | H2O + Phenylglyoxylyl-CoA -> Benzoylformate + CoA + H+ | cytosol | 3.1.2.25 | acom:CEW83_03760 | -